Pathway: Biosynthesis of amino acids - Palaeococcus pacificus
KEGG pathway ppac01230
Organism: Palaeococcus pacificus (Prokaryotes > Archaea > Methanobacteriota > Palaeococcus)
Derived from the reference map by orthology, which does not show that the pathway is active here.
Class: Pathway map

This map presents a modular architecture of the biosynthesis pathways of twenty amino acids, which may be viewed as consisting of the core part and its extensions. The core part is the KEGG module for conversion of three-carbon compounds from glyceraldehyde-3P to pyruvate, together with the pathways around serine and glycine. This KEGG module is the most conserved one in the KEGG MODULE database and is found in almost all the completely sequenced genomes. The extensions are the pathways containing the reaction modules RM001, RM033, RM032, and RM002 for biosynthesis of branched-chain amino acids (left) and basic amino acids (bottom), and the pathways for biosynthesis of histidine and aromatic amino acids (top right). It is interesting to note that the so-called essential amino acids that cannot be synthesized in human and other organisms generally appear in these extensions. Furthermore, the bottom extension of basic amino acids appears to be most divergent containing multiple pathways for lysine biosynthesis and multiple gene sets for arginine biosynthesis.

## Glycolysis, core module involving three-carbon compounds (module M00002, complete in this genome)
Step 1: Glycerone phosphate <=> D-Glyceraldehyde 3-phosphate. D-Glyceraldehyde 3-phosphate <=> Glycerone phosphate (R01015, EC 5.3.1.1). Catalysed by triosephosphate isomerase (TIM): PAP_09970.
Step 2: D-Glyceraldehyde 3-phosphate <=> 3-Phospho-D-glyceroyl phosphate. D-Glyceraldehyde 3-phosphate + Orthophosphate + NAD+ <=> 3-Phospho-D-glyceroyl phosphate + NADH + H+ (R01061, EC 1.2.1.59). Catalysed by glyceraldehyde-3-phosphate dehydrogenase (NAD(P)+) (phosphorylating): PAP_02855. Alternatively: D-Glyceraldehyde 3-phosphate + Orthophosphate + NADP+ <=> 3-Phospho-D-glyceroyl phosphate + NADPH + H+ (R01063, EC 1.2.1.59). Catalysed by glyceraldehyde-3-phosphate dehydrogenase (NAD(P)+) (phosphorylating): PAP_02855.
Step 3: 3-Phospho-D-glyceroyl phosphate <=> 3-Phospho-D-glycerate. ATP + 3-Phospho-D-glycerate <=> ADP + 3-Phospho-D-glyceroyl phosphate (R01512, EC 2.7.2.3). Catalysed by phosphoglycerate kinase: PAP_04615.
  Alternative to steps 2-3: D-Glyceraldehyde 3-phosphate => 3-Phospho-D-glycerate. D-Glyceraldehyde 3-phosphate + H2O + 2 Oxidized ferredoxin <=> 3-Phospho-D-glycerate + 2 H+ + 2 Reduced ferredoxin (R07159, EC 1.2.7.6). Catalysed by glyceraldehyde-3-phosphate dehydrogenase (ferredoxin): PAP_09975.
Step 4: 3-Phospho-D-glycerate <=> 2-Phospho-D-glycerate. 2-Phospho-D-glycerate <=> 3-Phospho-D-glycerate (R01518, EC 5.4.2.11, 5.4.2.12). Catalysed by 2,3-bisphosphoglycerate-dependent phosphoglycerate mutase: PAP_04825; 2,3-bisphosphoglycerate-independent phosphoglycerate mutase: PAP_01310.
Step 5: 2-Phospho-D-glycerate <=> Phosphoenolpyruvate. 2-Phospho-D-glycerate <=> Phosphoenolpyruvate + H2O (R00658, EC 4.2.1.11). Catalysed by enolase 1/2/3: PAP_01940, eno (PAP_04410).
Step 6: Phosphoenolpyruvate => Pyruvate. ATP + Pyruvate <=> ADP + Phosphoenolpyruvate (R00200, EC 2.7.1.40). Catalysed by pyruvate kinase: PAP_08515.

## Serine biosynthesis, glycerate-3P => serine (module M00020, complete in this genome)
Step 1: 3-Phospho-D-glycerate <=> 3-Phosphonooxypyruvate. 3-Phospho-D-glycerate + NAD+ <=> 3-Phosphonooxypyruvate + NADH + H+ (R01513, EC 1.1.1.95). Catalysed by D-3-phosphoglycerate dehydrogenase / 2-oxoglutarate reductase: PAP_00470.
Step 2: 3-Phosphonooxypyruvate <=> O-Phospho-L-serine. O-Phospho-L-serine + 2-Oxoglutarate <=> 3-Phosphonooxypyruvate + L-Glutamate (R04173, EC 2.6.1.52). Catalysed by phosphoserine transaminase: PAP_09530.
Step 3: O-Phospho-L-serine => L-Serine. O-Phospho-L-serine + H2O <=> L-Serine + Orthophosphate (R00582, EC 3.1.3.3). Catalysed by phosphoserine phosphatase: PAP_04565.

## Pentose phosphate pathway, archaea, fructose-6P => ribose-5P (module M00580, complete in this genome)
Step 1: D-Fructose 6-phosphate <=> D-arabino-Hex-3-ulose 6-phosphate. D-arabino-Hex-3-ulose 6-phosphate <=> D-Fructose 6-phosphate (R05339, EC 5.3.1.27). Catalysed by 3-hexulose-6-phosphate synthase / 6-phospho-3-hexuloisomerase: PAP_05755.
Step 2: D-arabino-Hex-3-ulose 6-phosphate <=> D-Ribulose 5-phosphate. D-Ribulose 5-phosphate + Formaldehyde <=> D-arabino-Hex-3-ulose 6-phosphate (R05338, EC 4.1.2.43). Catalysed by 3-hexulose-6-phosphate synthase / 6-phospho-3-hexuloisomerase: PAP_05755.
Step 3: D-Ribulose 5-phosphate <=> D-Ribose 5-phosphate. D-Ribose 5-phosphate <=> D-Ribulose 5-phosphate (R01056, EC 5.3.1.6). Catalysed by ribose 5-phosphate isomerase A: PAP_10255.

## Cysteine biosynthesis, homocysteine + serine => cysteine (module M00338, complete in this genome)
Step 1: L-Serine + L-Homocysteine => L-Cystathionine. L-Serine + L-Homocysteine <=> L-Cystathionine + H2O (R01290, EC 4.2.1.22). Catalysed by cystathionine beta-synthase: PAP_08745.
Step 2: L-Cystathionine => L-Cysteine. L-Cystathionine + H2O <=> L-Cysteine + Ammonia + 2-Oxobutanoate (R01001, EC 4.4.1.1). Catalysed by cystathionine gamma-lyase: PAP_08750.

## Histidine biosynthesis, PRPP => histidine (module M00026, partly present)
Step 1: 5-Phospho-alpha-D-ribose 1-diphosphate => 1-(5-Phospho-D-ribosyl)-ATP. 1-(5-Phospho-D-ribosyl)-ATP + Diphosphate <=> ATP + 5-Phospho-alpha-D-ribose 1-diphosphate (R01071, EC 2.4.2.17). Catalysed by ATP phosphoribosyltransferase: PAP_03850; ATP phosphoribosyltransferase regulatory subunit: PAP_03845.
Step 2: 1-(5-Phospho-D-ribosyl)-ATP => Phosphoribosyl-AMP. 1-(5-Phospho-D-ribosyl)-ATP + H2O <=> Phosphoribosyl-AMP + Diphosphate (R04035, EC 3.6.1.31). Catalysed by phosphoribosyl-AMP cyclohydrolase / phosphoribosyl-ATP pyrophosphohydrolase: PAP_03880.
Step 3: Phosphoribosyl-AMP => 5-(5-Phospho-D-ribosylaminoformimino)-1-(5-phosphoribosyl)-imidazole-4-carboxamide. Phosphoribosyl-AMP + H2O <=> 5-(5-Phospho-D-ribosylaminoformimino)-1-(5-phosphoribosyl)-imidazole-4-carboxamide (R04037, EC 3.5.4.19). Catalysed by phosphoribosyl-AMP cyclohydrolase / phosphoribosyl-ATP pyrophosphohydrolase: PAP_03880.
Step 4: 5-(5-Phospho-D-ribosylaminoformimino)-1-(5-phosphoribosyl)-imidazole-4-carboxamide <=> N-(5'-Phospho-D-1'-ribulosylformimino)-5-amino-1-(5''-phospho-D-ribosyl)-4-imidazolecarboxamide (R04640, EC 5.3.1.16). Catalysed by phosphoribosylformimino-5-aminoimidazole carboxamide ribotide isomerase: PAP_03870.
Step 5: N-(5'-Phospho-D-1'-ribulosylformimino)-5-amino-1-(5''-phospho-D-ribosyl)-4-imidazolecarboxamide => D-erythro-1-(Imidazol-4-yl)glycerol 3-phosphate. N-(5'-Phospho-D-1'-ribulosylformimino)-5-amino-1-(5''-phospho-D-ribosyl)-4-imidazolecarboxamide + L-Glutamine <=> D-erythro-1-(Imidazol-4-yl)glycerol 3-phosphate + 1-(5'-Phosphoribosyl)-5-amino-4-imidazolecarboxamide + L-Glutamate (R04558, EC 4.3.2.10). Catalysed by imidazole glycerol-phosphate synthase subunit HisF: PAP_03875; imidazole glycerol-phosphate synthase subunit HisH: PAP_03865.
Step 6: D-erythro-1-(Imidazol-4-yl)glycerol 3-phosphate => 3-(Imidazol-4-yl)-2-oxopropyl phosphate. D-erythro-1-(Imidazol-4-yl)glycerol 3-phosphate <=> 3-(Imidazol-4-yl)-2-oxopropyl phosphate + H2O (R03457, EC 4.2.1.19). Catalysed by imidazoleglycerol-phosphate dehydratase: PAP_03860.
Step 7: 3-(Imidazol-4-yl)-2-oxopropyl phosphate => L-Histidinol phosphate. L-Histidinol phosphate + 2-Oxoglutarate <=> 3-(Imidazol-4-yl)-2-oxopropyl phosphate + L-Glutamate (R03243, EC 2.6.1.9). Catalysed by histidinol-phosphate aminotransferase: PAP_03885.
Step 8: L-Histidinol phosphate => L-Histidinol. Reaction R03013. No gene is listed for this step.
Step 9: L-Histidinol => L-Histidinal. L-Histidinol + NAD+ <=> L-Histidinal + NADH + H+ (R03012, EC 1.1.1.23). Catalysed by histidinol dehydrogenase: PAP_03855.
Step 10: L-Histidinal => L-Histidine. L-Histidinal + H2O + NAD+ <=> L-Histidine + NADH + H+ (R01163, EC 1.1.1.23). Catalysed by histidinol dehydrogenase: PAP_03855.

## Further reactions
  L-Aspartate 4-semialdehyde => (2S,4S)-4-Hydroxy-2,3,4,5-tetrahydrodipicolinate. L-Aspartate 4-semialdehyde + Pyruvate <=> (2S,4S)-4-Hydroxy-2,3,4,5-tetrahydrodipicolinate + H2O (R10147, EC 4.3.3.7). Catalysed by 4-hydroxy-tetrahydrodipicolinate synthase: PAP_03640, PAP_05760.
  N-Succinyl-LL-2,6-diaminoheptanedioate => LL-2,6-Diaminoheptanedioate. N-Succinyl-LL-2,6-diaminoheptanedioate + H2O <=> Succinate + LL-2,6-Diaminoheptanedioate (R02734, EC 3.5.1.18). Catalysed by succinyl-diaminopimelate desuccinylase: PAP_04190, PAP_05045.
  L-Aspartate 4-semialdehyde => L-Homoserine. L-Homoserine + NAD+ <=> L-Aspartate 4-semialdehyde + NADH + H+ (R01773, EC 1.1.1.3). Catalysed by homoserine dehydrogenase: PAP_03820.
  L-Aspartate 4-semialdehyde => L-Homoserine. L-Homoserine + NADP+ <=> L-Aspartate 4-semialdehyde + NADPH + H+ (R01775, EC 1.1.1.3). Catalysed by homoserine dehydrogenase: PAP_03820.
  N-Acetyl-L-citrulline => L-Citrulline. N-Acetyl-L-citrulline + H2O <=> Acetate + L-Citrulline (R09107, EC 3.5.1.16). Catalysed by acetylornithine deacetylase: PAP_04235.
  L-Methionine => S-Adenosyl-L-methionine. Orthophosphate + Diphosphate + S-Adenosyl-L-methionine <=> ATP + L-Methionine + H2O (R00177, EC 2.5.1.6). Catalysed by S-adenosylmethionine synthetase: PAP_07700.
  S-Adenosyl-L-methionine <=> S-Adenosyl-L-homocysteine (R10404, EC 2.1.1.-). Catalysed by putative AdoMet-dependent methyltransferase: PAP_07290.
  N-Acetylornithine => L-Ornithine. N-Acetylornithine + H2O <=> Acetate + L-Ornithine (R00669, EC 3.5.1.16). Catalysed by acetylornithine deacetylase: PAP_04235.
  Carbamoyl phosphate + L-Ornithine => L-Citrulline. Carbamoyl phosphate + L-Ornithine <=> Orthophosphate + L-Citrulline (R01398, EC 2.1.3.3). Catalysed by ornithine carbamoyltransferase: PAP_01570.
  O-Phospho-L-homoserine => L-Threonine. O-Phospho-L-homoserine + H2O <=> L-Threonine + Orthophosphate (R01466, EC 4.2.3.1). Catalysed by threonine synthase: PAP_02560, PAP_07370, PAP_09390, PAP_09515.
  D-Fructose 1,6-bisphosphate <=> D-Glyceraldehyde 3-phosphate. D-Fructose 1,6-bisphosphate <=> Glycerone phosphate + D-Glyceraldehyde 3-phosphate (R01068, EC 4.1.2.13). Catalysed by fructose 1,6-bisphosphate aldolase/phosphatase: PAP_10130; fructose-bisphosphate aldolase, class I: PAP_03775.
  (S)-1-Pyrroline-5-carboxylate => L-Proline. L-Proline + NADP+ <=> (S)-1-Pyrroline-5-carboxylate + NADPH + H+ (R01251, EC 1.5.1.2). Catalysed by pyrroline-5-carboxylate reductase: PAP_03925.
  Phenylpyruvate => L-Phenylalanine. L-Phenylalanine + 2-Oxoglutarate <=> Phenylpyruvate + L-Glutamate (R00694, EC 2.6.1.1, 2.6.1.9). Catalysed by aspartate aminotransferase: PAP_05920; histidinol-phosphate aminotransferase: PAP_03885.
  3-(4-Hydroxyphenyl)pyruvate => L-Tyrosine. L-Tyrosine + 2-Oxoglutarate <=> 3-(4-Hydroxyphenyl)pyruvate + L-Glutamate (R00734, EC 2.6.1.1, 2.6.1.9). Catalysed by aspartate aminotransferase: PAP_05920; histidinol-phosphate aminotransferase: PAP_03885.
  D-Ribose 5-phosphate => 5-Phospho-alpha-D-ribose 1-diphosphate. ATP + D-Ribose 5-phosphate <=> AMP + 5-Phospho-alpha-D-ribose 1-diphosphate (R01049, EC 2.7.6.1). Catalysed by ribose-phosphate pyrophosphokinase: PAP_03630.
  Pyruvate => Oxaloacetate. ATP + Pyruvate + HCO3- <=> ADP + Orthophosphate + Oxaloacetate (R00344, EC 6.4.1.1). Catalysed by pyruvate carboxylase subunit B: PAP_03770.
  L-Aspartate <=> Oxaloacetate. L-Aspartate + 2-Oxoglutarate <=> Oxaloacetate + L-Glutamate (R00355, EC 2.6.1.1). Catalysed by aspartate aminotransferase: PAP_05920.
  L-Aspartate => L-Asparagine. ATP + L-Aspartate + L-Glutamine + H2O <=> AMP + Diphosphate + L-Asparagine + L-Glutamate (R00578, EC 6.3.5.4). Catalysed by asparagine synthase (glutamine-hydrolysing): PAP_05805.
  L-Glutamate => L-Glutamine. ATP + L-Glutamate + Ammonia <=> ADP + Orthophosphate + L-Glutamine (R00253, EC 6.3.1.2). Catalysed by glutamine synthetase: PAP_01370.
  L-Glutamine => L-Glutamate. 2 L-Glutamate + NADP+ <=> L-Glutamine + 2-Oxoglutarate + NADPH + H+ (R00114, EC 1.4.1.13). Catalysed by glutamate synthase (NADPH) small chain: PAP_00200, PAP_03215.
  Glycine <=> L-Serine. 5,10-Methylenetetrahydrofolate + Glycine + H2O <=> Tetrahydrofolate + L-Serine (R00945, EC 2.1.2.1). Catalysed by glycine hydroxymethyltransferase: PAP_03270.
  D-Fructose 6-phosphate <=> D-Fructose 1,6-bisphosphate. ADP + D-Fructose 6-phosphate <=> AMP + D-Fructose 1,6-bisphosphate (R05805, EC 2.7.1.146). Catalysed by ADP-dependent phosphofructokinase/glucokinase: PAP_01430, PAP_04875.
  (S)-1-Pyrroline-5-carboxylate => L-Proline. L-Proline + NAD+ <=> (S)-1-Pyrroline-5-carboxylate + NADH + H+ (R01248, EC 1.5.1.2). Catalysed by pyrroline-5-carboxylate reductase: PAP_03925.
  L-Histidinol => L-Histidine. L-Histidinol + 2 NAD+ + H2O <=> L-Histidine + 2 NADH + 2 H+ (R01158, EC 1.1.1.23). Catalysed by histidinol dehydrogenase: PAP_03855.

## Modules complete in this genome
  Serine biosynthesis, glycerate-3P => serine (M00020)
  Cysteine biosynthesis, homocysteine + serine => cysteine (M00338)
  Glycolysis, core module involving three-carbon compounds (M00002)
  PRPP biosynthesis, ribose-5P => PRPP (M00005)
  Pentose phosphate pathway, archaea, fructose-6P => ribose-5P (M00580)
